Lysine metabolism in Bacillus cereus BAG3O 1
Subsystem of AGORA2 Bacillus cereus BAG3O 1, a genome-scale metabolic model of Bacillus cereus BAG3O 1, version 2.01. It holds 16 reactions and 25 genes.

1. Lysine biosynthesis AAA pathway 2/AcetylCoA to Lysine
   N2-Acetyl-L-aminoadipyl-delta-phosphate + NADPH → N2-Acetyl-L-aminoadipate semialdehyde + NADP+ + phosphate  (cytosol)
   Genes: KQ1_RS18915 or WP_000414854.1
   MetaNetX MNXR22677

2. N2-(D-1-carboxylethyl)-L-lysine:NADP+ oxidoreductase (L-lysine-forming)
   H2O + Lysopine + NADP+ ⇌ H+ + L-lysine + NADPH + Pyruvate  (cytosol)
   Genes: KQ1_RS20730 or WP_016087390.1 or WP_016086375.1 or KQ1_RS14525 or KQ1_RS00945 or WP_016133454.1

3. Lysine 2,3-aminomutase (EC 5.4.3.2)
   L-lysine ⇌ (3S)-3,6-Diaminohexanoate  (cytosol)
   Genes: KQ1_RS11185
   MetaNetX MNXR3345

4. lysine decarboxylase, EC 4.1.1.18
   H+ + L-lysine → 1,5-Diaminopentane + CO2  (cytosol)
   Genes: WP_016085320.1 or WP_016086524.1 or KQ1_RS19815
   MetaNetX MNXR3346

5. L-lysine:oxygen 6-oxidoreductase (deaminating)
   H2O + L-lysine + O2 → L-allysine + Hydrogen peroxide + Ammonium  (cytosol)
   Genes: KQ1_RS13710

6. 4-hydroxy-tetrahydrodipicolinate synthase
   L-Aspartate 4-semialdehyde + Pyruvate ⇌ 4-hydroxy-tetrahydrodipicolinate + H2O + H+  (cytosol)
   Genes: 1085388.3.3846.peg

7. 4-hydroxy-tetrahydrodipicolinate reductase
   4-hydroxy-tetrahydrodipicolinate + H+ + NADH ⇌ H2O + NAD+ + 2,3,4,5-Tetrahydrodipicolinate  (cytosol)
   Genes: 1085388.3.1474.peg

8. L,L-diaminopimelate aminotransferase (irreversible)
   L-glutamate + H2O + H+ + 2,3,4,5-Tetrahydrodipicolinate → LL-2,6-Diaminoheptanedioate + 2-Oxoglutarate  (cytosol)
   Genes: 1085388.3.4048.peg

9. diaminopimelate epimerase, EC 5.1.1.7
   LL-2,6-Diaminoheptanedioate ⇌ meso-2,6-Diaminoheptanedioate  (cytosol)
   Genes: WP_016085725.1 or KQ1_RS26805
   MetaNetX MNXR1432

10. diaminopimelate decarboxylase, EC 4.1.1.20
   meso-2,6-Diaminoheptanedioate + H+ → CO2 + L-lysine  (cytosol)
   Genes: 1085388.3.3026_21.peg
   MetaNetX MNXR1430

11. Acetyl-L,L-diaminopimelate aminotransferase, EC 2.6.1.-
   2-Oxoglutarate + N6-Acetyl-LL-2,6-diaminoheptanedioate ⇌ N Acetyl L 2 amino 6 oxopimelate + L-glutamate  (cytosol)
   Genes: 1085388.3.4047.peg
   MetaNetX MNXR36038

12. D-2,6-Diaminohexanoic acid 5,6-aminomutase
   D-lysine ⇌ 2,5-Diaminohexanoate  (cytosol)
   Genes: WP_016089411.1

13. N-acetyl-L,L-diaminopimelate deacetylase irreversible
   H2O + N6-Acetyl-LL-2,6-diaminoheptanedioate → LL-2,6-Diaminoheptanedioate + Acetate  (cytosol)
   Genes: 1085388.3.5471_17.peg

14. D-Lysine:2-oxocarboxylate aminotransferase
   2-Oxocarboxylate + D-lysine ⇌ 6-amino-2-oxohexanoic acid + D-Amino acid + H+  (cytosol)
   Genes: WP_050582735.1 or WP_016088052.1

15. 6-Amino-2-oxohexanoate cyclation
   6-amino-2-oxohexanoic acid ⇌ 1-piperideine-2-carboxylate + H2O  (cytosol)
   MetaNetX MNXR68367

16. rxn01421
   2-oxoadipate(2-) + NAD+ + Ammonium ⇌ 2-aminomuconate(2-) + H2O + H+ + NADH  (cytosol)
   Genes: WP_000259557.1

Genes: 1085388.3.4048.peg, 1085388.3.1474.peg, 1085388.3.3846.peg, KQ1_RS18915, WP_000414854.1, 1085388.3.4047.peg, KQ1_RS20730, WP_016087390.1, WP_016086375.1, KQ1_RS14525, KQ1_RS00945, WP_016133454.1, WP_016089411.1, 1085388.3.5471_17.peg, 1085388.3.3026_21.peg, WP_016085725.1, KQ1_RS26805, WP_050582735.1, WP_016088052.1, KQ1_RS11185, WP_016085320.1, WP_016086524.1, KQ1_RS19815, KQ1_RS13710, WP_000259557.1